One subsystem of KEGG-1 (Salb-GEM), a genome-scale metabolic model of Streptomyces albus J1074: 7 reactions and 6 genes.

- beta-D-Mannosylphosphodecaprenol + Triacylated phosphatidyl-myo-inositol tetramannoside <=> Decaprenol phosphate + Triacylated phosphatidyl-myo-inositol pentamannoside in the system. R11997 (EC 2.4.1.-), encoded by WP_037629849.1 or WP_003948009.1. Included by getKEGGModelFromOrganism (using HMMs)
- beta-D-Mannosylphosphodecaprenol + Tetraacylated phosphatidyl-myo-inositol tetramannoside => Decaprenol phosphate + Tetraacylated phosphatidyl-myo-inositol pentamannoside in the system. R11998 (EC 2.4.1.-), encoded by WP_037629849.1 or WP_003948009.1. Included by getKEGGModelFromOrganism (using HMMs)
- 1-Phosphatidyl-D-myo-inositol + GDP-D-mannose <=> GDP (G10620) + Phosphatidyl-myo-inositol monomannoside in the system. GDP-D-mannose:1-phosphatidyl-1D-myo-inositol 2-alpha-D-mannosyltransferase (EC 2.4.1.345), encoded by WP_003947066.1. Included by getKEGGModelFromOrganism (using HMMs)
- Acyl-CoA + Phosphatidyl-myo-inositol monomannoside <=> CoA + Triacylated phosphatidyl-myo-inositol monomannoside in the system. acyl-CoA:phosphatidyl-myo-inositol-monomannoside acyltransferase (EC 2.3.1.265), encoded by WP_003947067.1. Included by getKEGGModelFromOrganism (using HMMs)
- GDP-D-mannose + Triacylated phosphatidyl-myo-inositol monomannoside <=> GDP (G10620) + Triacylated phosphatidyl-myo-inositol dimannoside in the system. GDP-D-mannose:triacylated-phosphatidyl-myo-inositol-monomannoside 6-alpha-D-mannosyltransferase (EC 2.4.1.346), encoded by WP_015508017.1 or WP_010641599.1. Included by getKEGGModelFromOrganism (using HMMs)
- Acyl-CoA + Phosphatidyl-myo-inositol dimannoside <=> CoA + Triacylated phosphatidyl-myo-inositol dimannoside in the system. acyl-CoA:phosphatidyl-myo-inositol-dimannoside acyltransferase (EC 2.3.1.265), encoded by WP_003947067.1. Included by getKEGGModelFromOrganism (using HMMs)
- GDP-D-mannose + Phosphatidyl-myo-inositol monomannoside <=> GDP (G10620) + Phosphatidyl-myo-inositol dimannoside in the system. GDP-D-mannose:phosphatidyl-myo-inositol-monomannoside 6-alpha-D-mannosyltransferase (EC 2.4.1.346), encoded by WP_015508017.1 or WP_010641599.1. Included by getKEGGModelFromOrganism (using HMMs)

Genes: WP_037629849.1, WP_003948009.1, WP_003947066.1, WP_003947067.1, WP_015508017.1, WP_010641599.1

Subsystem: Lipoarabinomannan (LAM) biosynthesis